One subsystem of SRR9220803.asm1 (Gibbons-Lab/2021_microbiome_course_data), a genome-scale metabolic model of an organism or community that the file does not name: 4 reactions and 1 gene.
The model file names no subsystems; reactions are grouped by the subsystem or pathway that their identifiers have in BiGG, VMH, KEGG or MetaCyc, so a group may be only a fragment of its pathway.

1. Hydroxymethylglutaryl CoA reductase, EC 1.1.1.34
   Coenzyme A + R Mevalonate + 2 Nicotinamide adenine dinucleotide phosphate ⇌ 2 H+ + Hydroxymethylglutaryl CoA + 2 Nicotinamide adenine dinucleotide phosphate - reduced  (cytosol)
   MetaNetX MNXR100659

2. Mevalonate kinase  atp, EC 2.7.1.36
   ATP + R Mevalonate → R 5 Phosphomevalonate + ADP + H+  (cytosol)
   Genes: k141_5_34
   Rhea 17065, 17066; KEGG R02245; MetaNetX MNXR101495

3. Phosphomevalonate kinase, EC 2.7.4.2
   R 5 Phosphomevalonate + ATP → R 5 Diphosphomevalonate + ADP  (cytosol)
   Rhea 16341, 16342; KEGG R03245; MetaNetX MNXR103043

4. Diphosphomevalonate decarboxylase, EC 4.1.1.33
   R 5 Diphosphomevalonate + ATP → ADP + CO2 + Isopentenyl diphosphate + Phosphate  (cytosol)
   Rhea 23732, 23733; KEGG R01121; MetaNetX MNXR97776

Subsystem: Sterol Biosynthesis